Reactions with no subsystem in an organism or community that the file does not name
Subsystem of 1496.3079.PATRIC.KEGGprot.bhi (csbl/cdifficile_diet_interactions), a genome-scale metabolic model of an organism or community that the file does not name. It holds 105 reactions and 183 genes.
The model names genes by KEGG entries, such as mls:MSLAZ_1145. These are probably homologs, not this organism's own genes.

1. Pled, EC 2.7.7.65
   2 GTP <-> cdiGMP + 2 PPi + 2 H+  (cytosol)
   Genes: mls:MSLAZ_1145 or orm:HTY61_05640 or sul:SYO3AOP1_1477 or ahs:AHALO_2094 or mev:Metev_1159 or nap:C3L23_00405 or pcar:PC2016_2763 or afl:Aflv_1936 or cthd:CDO33_10005 or ome:OLMES_3581 or mgm:Mmc1_2943 or ful:C4N20_05215 or tjr:TherJR_1765 or csq:CSCA_1944 or mbu:Mbur_1899 or pht:BLM14_10260 or rbe:RBE_0973 or dei:C4375_17490 or wen:wHa_01880 or pseg:D3H65_14115 or mfz:AOB57_012800 or kst:KSMBR1_1896 or emt:CPZ25_011810 or mmaz:MmTuc01_3093 or mzi:HWN40_06070 or clj:CLJU_c28290 or gpa:GPA_18190 or arc:ABLL_1602 or cpaf:C6V80_04745 or taf:THA_710 or brn:D1F64_13535 or nap:C3L23_05350 or acp:A2cp1_2397 or jal:BZG29_19220 or ddf:DEFDS_0740 or hebr:AEBR_0662 or mpy:Mpsy_3013 or aell:AELL_1564 or mbu:Mbur_2108 or ptn:PTRA_a3180 or pdc:CDIF630_00650 or mpz:Marpi_0688 or gtl:EP073_00665 or mpli:E1742_00420 or aar:Acear_0873

2. Phosphodiesterase (Misleading), EC 3.1.4.52
   H2O + cdiGMP <-> 5'-Phosphoguanylyl(3'->5')guanosine + H+  (cytosol)
   Genes: lbq:CKQ53_14005 or esc:Entcl_0775 or cko:CKO_00437 or pzu:PHZ_c0552 or kna:B0W47_00965 or vcx:VAA049_1151 or ksc:CD178_02739

3. Aconitate Hydratase, Glyoxysome, EC 4.2.1.3
   Citrate <-> Isocitrate  (cytosol)
   Genes: cdf:CD630_08330

4. N-Acetylmuramoyl-Ala amidohydrolase, EC 3.5.1.28
   N-Acetylmuramoyl-Ala + H2O <-> N-Acetyl-D-muramoate + L-Alanine  (cytosol)
   Genes: cbk:CLL_A3205 or cdrk:B9W14_18950 or phx:KGNDJEFE_00736 or ctyk:CTK_C04620 or cno:NT01CX_2157 or pek:FFJ24_018405 or hmo:HM1_2867 or eat:EAT1b_2208 or ctyk:CTK_C04630 or cpo:COPRO5265_1143 or bacy:QF06_16205 or cdf:CD630_07840 or cdf:CD630_18980 or aqt:FN924_06715 or micg:GJV80_20440 or pdc:CDIF630_02416 or meku:HUW50_01510 or cdc:CD196_2625 or cdf:CD630_27840 or coh:EAV92_05330 or cdc:CD196_1488 or cbol:CGC65_22710 or carg:RSJ17_10895 or roc:HF520_02550 or csq:CSCA_5254 or cdf:CD630_35630 or aur:HMPREF9243_1865 or pdc:CDIF630_03047 or bacq:DOE78_23035 or pdc:CDIF630_03024 or cdc:CD196_0116

5. Protein biosynthesis
   0.5 L-Isoleucine + 0.05 L-Tryptophan + 0.5 L-Valine + 0.5 L-Alanine + 0.25 L-Arginine + 0.5 L-Asparagine + 0.5 L-Aspartate + 0.05 L-Cysteine + 0.25 L-Glutamine + 0.5 L-Glutamate + 0.5 Glycine + 0.05 L-Histidine + 0.5 L-Leucine + 0.5 L-Lysine + 0.25 L-Methionine + 0.5 L-Phenylalanine + 0.25 L-Proline + 0.5 L-Serine + 0.5 L-Threonine + 0.25 L-Tyrosine + H2O + 20 ATP -> Protein biosynthesis + 20 ADP + 20 Phosphate  (cytosol)

6. Biomass Reaction
   0.4 Protein biosynthesis + 0.15 RNA transcription + 0.05 DNA replication + 0.05 Lipid + 0.2 Cell Wall polymer + 0.2 Cofactor Pool + 20 H2O + 20 ATP -> Biomass + 20 ADP + 20 Phosphate  (cytosol)

7. 2-Propyn-1-al:NAD+ oxidoreductase, EC 1.2.1.3
   2-Propyn-1-al + H2O + NAD <-> Propynoate + NADH + 2 H+  (cytosol)
   Genes: cdc:CD196_2070

8. Monocarboxylic acid amide amidohydrolase, EC 3.5.1.4
   Monocarboxylic acid amide + H2O <-> Carboxylic acid + NH3  (cytosol)
   Genes: fbt:D770_25305 or lagg:B0E33_10030 or vei:Veis_0353

9. CTP:tRNA cytidylyltransferase, EC 2.7.7.72
   CTP + tRNA with a 3' cytidine <-> tRNA with a 3' CC + PPi + H+  (cytosol)
   Genes: cdf:CD630_24660 or taci:TDSAC_1224 or carg:RSJ17_11065

10. ATP:tRNA adenylyltransferase, EC 2.7.7.72
   tRNA with a 3' CC + ATP <-> tRNA with a 3' CCA end + PPi + H+  (cytosol)
   Genes: cdf:CD630_24660 or taci:TDSAC_1224 or carg:RSJ17_11065

11. tRNA-guanine:queuine tRNA-ribosyltransferase, EC 2.4.2.29
   Base Q + tRNA guanine <-> tRNA queuine + Guanine  (cytosol)
   Genes: psf:PSE_3210 or cdf:CD630_28020

12. dTDPglucose 4-epimerase, EC 5.1.3.2
   dTDPglucose <-> dTDP-galactose  (cytosol)
   Genes: cdc:CD196_2555

13. 6-Phospho-Beta-D-Glucosyl-(1->4)-D-Glucose 6-Phosphoglucohydrolase, EC 3.2.1.86
   cellobiose 6-phoshate + H2O <-> beta-D-Glucose + beta-D-Glucose 6-phosphate  (cytosol)
   Genes: cdf:CD630_03890 or cdf:CD630_30960 or cdf:CD630_28820 or pste:PSTEL_22655 or cdf:CD630_31360 or cdf:CD630_31150 or cdf:CD630_31240 or cdc:CD196_2871 or cdf:CD630_08180 or cdf:CD630_30950 or cdc:CD196_2927

14. NADH:(quinone-acceptor) oxidoreductase, EC 1.6.5.2
   Vitamin K + NADH + H+ <-> Reduced Vitamin K + NAD  (cytosol)
   Genes: dto:TOL2_C35980 or cdf:CD630_08100 or bbp:BBPR_1114 or dat:HRM2_16600 or cdc:CD196_1330 or rpj:N234_36945 or mhi:Mhar_2273 or dwd:DSCW_49790

15. Cyanoglycoside glucohydrolase, EC 3.2.1.21
   Cyanoglycoside + H2O <-> Cyanohydrin + D-Glucose  (cytosol)
   Genes: now:GBF35_11770 or noa:BKM31_32915

16. Histidinol dehydrogenase, EC 1.1.1.23
   H2O + 2 NAD + L-Histidinol <-> 2 NADH + 3 H+ + L-Histidine  (cytosol)
   Genes: cdf:CD630_15820

17. UDP-N-acetyl-D-glucosamine:protein-O-beta-N-acetyl-D-glucosaminyl transferase, EC 2.4.1.255
   [Protein]-L-serine + UDP-N-acetylglucosamine <-> [Protein]-3-O-(N-acetyl-D-glucosaminyl)-L-serine + UDP  (cytosol)
   Genes: aba:Acid345_4728

18. 2-oxoglutarate synthase, EC 1.2.7.3
   Succinyl-CoA + CO2 + H+ + Reducedferredoxin <-> CoA + 2-Oxoglutarate + Oxidizedferredoxin  (cytosol)
   Genes: pfu:PF1771 or cdf:CD630_01150 or cdf:CD630_01180 or cdf:CD630_01160 or pdc:CDIF630_02431 or cdf:CD630_01170 or cdf:CD630_21991 or pdc:CDIF630_02670 or pdc:CDIF630_02672 or cdf:CD630_21970 or pdc:CDIF630_02671 or cdf:CD630_21980 or pdc:CDIF630_02669

19. 3'(2'),5'-BISPHOSPHATE-NUCLEOTIDASE-RXN, EC 3.1.3.7
   H2O + Adenosine 3-5-bisphosphate -> Phosphate + AMP  (cytosol)
   Genes: txy:Thexy_1257 or dal:Dalk_2742 or kst:KSMBR1_2007 or oho:Oweho_1258 or cdc:CD196_1175

20. Hydrogen Sulfide Nadp Oxidoreductase
   3 H2O + NADP + H2S <-> Sulfite + NADPH + 5 H+  (cytosol)
   Genes: tsh:Tsac_1655 or cdf:CD630_22320 or cdf:CD630_22330 or cdf:CD630_22310

21. O3-Acetyl-L-serine acetate-lyase (adding hydrogen sulfide), EC 2.5.1.47, 2.5.1.49
   H2S2O3 + O-Acetyl-L-serine + trdrd <-> Acetate + H+ + Sulfite + L-Cysteine + trdox  (cytosol)
   Genes: pfla:Pflav_073950 or cdf:CD630_15940 or cdf:CD630_16650 or cdf:CD630_18250

22. Citrate Oxaloacetate-Lyase (Forming Acetate From The Pro-S Carboxymethyl Group Of Citrate), EC 4.1.3.6
   Citrate <-> Acetate + Oxaloacetate  (cytosol)
   Genes: rhb:NY08_5174

23. thiazole phosphate synthesis
   ATP + L-Tyrosine + L-Cysteine + 1-deoxy-D-xylulose5-phosphate -> 4-Hydroxy-benzylalcohol + H2O + CO2 + PPi + AMP + L-Alanine + 2 H+ + 4-Methyl-5--2-phosphoethyl-thiazole  (cytosol)

24. 4-hydroxy-benzyl-alcohol dehydrogenase
   NAD + 4-Hydroxy-benzylalcohol <-> NADH + H+ + p-Hydroxybenzaldehyde  (cytosol)

25. Diphthine:ammonia ligase (ADP-forming), EC 6.3.1.14, 6.3.2.22
   Diphthine + ATP + NH3 <-> Diphthamide + ADP + Phosphate + H+  (cytosol)
   Genes: pdc:CDIF630_01578

26. precorrin-6Y C5,15-methyltransferase (decarboxylating), EC 2.1.1.132
   Cobalt-precorrin 6B + 2 S-Adenosyl-L-methionine <-> Cobalt-precorrin 8 + CO2 + 2 S-Adenosyl-homocysteine + H+  (cytosol)
   Genes: cdf:CD630_34280 or mfs:MFS40622_0928 or cdc:CD196_3203

27. Methanol Hydrogen Peroxide Oxidoreductase, EC 1.11.1.21, 1.11.1.6, 1.11.1.7
   Methanol + H2O2 -> Formaldehyde + 2 H2O  (cytosol)
   Genes: rsa:RSal33209_0845

28. ATP:adenylylsulfate 3'-phosphotransferase, EC 2.7.1.25
   Adenylylselenate + ATP <-> 3'-Phosphoadenylylselenate + ADP + H+  (cytosol)
   Genes: dvn:HQ394_03370 or cace:CACET_c13400 or siw:GH266_22410 or azz:DEW08_13305 or age:AA314_06455

29. (5-L-Glutamyl)-Peptide:Se-Methylselenocysteine 5-Glutamyltransferase, EC 2.3.2.2
   Se-Methylselenocysteine + (5-L-Glutamyl)-peptide <-> 5-L-Glutamyl-Se-methylselenocysteine + Peptide  (cytosol)
   Genes: cdf:CD630_15340

30. gamma-glutamyltranspeptidase family protein, EC 2.3.2.2
   Leukotriene C4 + H2O <-> LTD4 + 2-Aminoglutaric acid  (cytosol)
   Genes: cdf:CD630_15340

31. Gamma Glutamyl Beta Aminopropiononitrile Amidohydrolase
   2-Aminoglutaric acid + H+ + L-3-Cyanoalanine -> gamma-Glutamyl-3-aminopropiononitrile + H2O + CO2  (cytosol)
   Genes: cdf:CD630_15340

32. ATP:N-acetyl-D-glucosamine 1-phosphotransferase, EC 2.7.1.162
   ATP + N-Acetyl-beta-D-glucosamine <-> 2-acetamido-2-deoxy-1-O-phosphonato-alpha-D-glucopyranose + ADP + H+  (cytosol)
   Genes: rtr:RTCIAT899_CH00165 or mro:MROS_1678

33. Purine-Nucleoside:Phosphate Ribosyltransferase, EC 2.4.2.1
   Purine + Ribose 1-phosphate -> Nebularine + Phosphate  (cytosol)
   Genes: cdc:CD196_1084 or ols:Olsu_1422

34. Sterol Nadph Oxygen Oxidoreductase 14 Methyl Cleaving
   2 Obtusifoliol + 2 NADPH + 3 O2 -> 2 delta8,14 -Sterol + 2 H2O + 2 NADP + 2 Formate + 4 H+  (cytosol)
   Genes: mmob:F6R98_20975

35. Lanosterol Nadph Oxygen Oxidoreductase 14 Methyl Cleaving
   2 Lanosterol + 2 NADPH + 3 O2 -> 2 4,4-Dimethyl-5alpha-cholesta-8,14,24-trien-3beta-ol + 2 H2O + 2 NADP + 2 Formate + 4 H+  (cytosol)
   Genes: mmob:F6R98_20975

36. rxn03282, EC 1.1.1.1
   5beta-Cholestane-3alpha,7alpha,26-triol + NAD <-> NADH + H+ + 3alpha,7alpha-Dihydroxy-5beta-cholestan-26-al  (cytosol)
   Genes: toc:Toce_0214 or pfu:PF0075

37. 3alpha,7alpha-Dihydroxy-5beta-cholestan-26-al:NAD+ oxidoreductase, EC 1.2.1.3
   3alpha,7alpha-Dihydroxy-5beta-cholestan-26-al + H2O + NAD <-> 3alpha,7alpha-Dihydroxy-5beta-cholestanate + NADH + 2 H+  (cytosol)
   Genes: cdc:CD196_2070

38. Atp:L-Selenomethione S-Adenosyltransferase, EC 2.5.1.6
   H2O + ATP + Selenomethionine <-> Se-Adenosylselenomethionine + Phosphate + PPi + H+  (cytosol)
   Genes: cdf:CD630_01300

39. 4-(phosphonooxy)threonine:NAD oxidoreductase, EC 1.1.1.262
   NAD + 4-(Phosphonooxy)-threonine -> NADH + CO2 + 3-Amino-2-oxopropyl phosphate  (cytosol)
   Genes: rhj:HZY79_12550

40. Udp Glucose Nad 6 Oxidoreductase
   H2O + NAD + UDP-glucose -> UDPglucuronate + NADH + 4 H+  (cytosol)
   Genes: cdf:CD630_27710

41. UDP-glucose:ditrans,octacis-undecaprenyl-phosphate glucose phosphotransferase, EC 2.7.8.31
   (2Z,6Z,10Z,14Z,18Z,22Z,26Z,30Z,34E,38E)-3,7,11,15,19,23,27,31,35,39,43-undecamethyltetratetraconta-2,6,10,14,18,22,26,30,34,38,42-undecaen-1-yl phosphate + UDP-glucose <-> alpha-D-Glucopyranosyl-diphospho-ditrans,octacis-undecaprenol + UMP  (cytosol)
   Genes: pbor:BSF38_00473

42. [enzyme]-S-sulfanylcysteine:tRNA-uridine sulfurtransferase(ATP-hydrolysing), EC 2.8.1.4
   tRNA uridine + C15812 + ATP <-> tRNA containing s2U + C15811 + PPi + AMP  (cytosol)
   Genes: rxy:Rxyl_1354 or pdc:CDIF630_01434

43. Se-Adenosylselenohomocysteine hydrolase, EC 3.3.1.1
   Se-Adenosylselenohomocysteine + H2O <-> Selenohomocysteine + Adenosine  (cytosol)
   Genes: prg:RB151_009590

44. Dihydrolipoamide Dehydrogenase, EC 1.8.1.4
   NAD + Dihydrolipoamide <-> NADH + H+ + Lipoamide  (cytosol)
   Genes: cdf:CD630_07230 or cdf:CD630_00390

45. PYRUVATEDECARB-RXN, EC 1.2.4.1
   Lipoamide + Pyruvate + H+ -> S-Acetyldihydrolipoamide + CO2  (cytosol)
   Genes: lgo:JCM16774_1759 or lhf:JCM16775_0837

46. 3-Methyl-2-Oxobutanoate:Lipoamide Oxidoreductase(Decarboxylating And Acceptor-2-Methylpropanoylating), EC 1.2.4.4
   H+ + 3-Methyl-2-oxobutanoate + Lipoamide -> S-(2-Methylpropionyl)-dihydrolipoamide + CO2  (cytosol)
   Genes: vbs:EGM51_15505

47. 2-oxoisovalerate dehydrogenase, putative / 3-methyl-2-oxobutanoate dehydrogenase, putative / branched-chain alpha-keto acid dehydrogenase E1 alpha subunit, putative, EC 1.2.4.4
   2-Oxo-3-methylvalerate + H+ + Lipoamide <-> S-(2-Methylbutanoyl)-dihydrolipoamide + CO2  (cytosol)
   Genes: vbs:EGM51_15505

48. Nicotinate Nucleotide Pyrophosphate Phosphoribosyltransferase Carboxylating
   H+ + 5 PRPP + 3 Quinolinate -> 6 PPi + 13 CO + 3 Nicotinate ribonucleotide  (cytosol)
   Genes: pdc:CDIF630_02610

49. acetyl-CoA:corrinoid protein O-acetyltransferase, EC 2.3.1.169
   Acetyl-CoA + 2 H+ + Corrinoid <-> CoA + CO + Methylcorrinoid  (cytosol)
   Genes: cdf:CD630_07280

50. (S)-2-Aceto-2-hydroxybutanoate pyruvate-lyase (carboxylating), EC 2.2.1.6
   2-Hydroxyethyl-ThPP + 2-Oxobutyrate <-> TPP + 2-Aceto-2-hydroxybutanoate  (cytosol)
   Genes: cdf:CD630_15660

51. 2-Acetolactate pyruvate-lyase (carboxylating), EC 2.2.1.6
   Pyruvate + 2-Hydroxyethyl-ThPP <-> TPP + ALCTT  (cytosol)
   Genes: cdf:CD630_15660

52. Fructokinase, EC 2.7.1.1, 2.7.1.4
   ATP + D-Fructose <-> ADP + H+ + D-fructose-6-phosphate  (cytosol)
   Genes: cdf:CD630_18060

53. mevalonate kinase (utp)
   Mevalonic acid + UTP <-> 5-phosphomevalonate + UDP + H+  (cytosol)

54. myristoyl-UDP-glucosyltransferase (monoglucosyl)
   1,2-Diacyl-sn-glycerol ditetradecanoyl + UDP-glucose <-> Monoglucosyl-1,2 dimyristoylglycerol + UDP  (cytosol)

55. myristoyl-UDP-glucosyltransferase (diglucosyl)
   UDP-glucose + Monoglucosyl-1,2 dimyristoylglycerol <-> Diglucosyl-1,2 dimyristoylglycerol + UDP  (cytosol)

56. Lipid composition
   0.005 Phosphatidylglycerophosphate ditetradecanoyl + 0.005 Phosphatidylglycerophosphate dihexadecanoyl + 0.005 Phosphatidylglycerol dioctadecanoyl + 0.005 Diglucosyl-1,2 dipalmitoylglycerol + 0.005 Diglucosyl-1,2 dimyristoylglycerol + 0.005 Monoglucosyl-1,2 dipalmitoylglycerol + 0.005 Monoglucosyl-1,2 dimyristoylglycerol -> Lipid  (cytosol)

57. RNA transcription
   0.5 CTP + 0.5 UTP + 2 ATP + 0.5 GTP + H2O -> RNA transcription + 2 ADP + 2 Phosphate + PPi  (cytosol)

58. rxn47121_c
   UTP + Deoxyadenosine <-> UDP + H+ + dAMP  (cytosol)

59. diacylglycerol kinase (n-C16:0), EC 2.7.1.107
   1,2-Diacyl-sn-glycerol dihexadecanoyl + ATP <-> 1,2-dihexadecanoyl-sn-glycerol 3-phosphate + ADP  (cytosol)

60. CDP-Diacylglycerol pyrophostatase (n-C16:0), EC 3.6.1.26
   CDP-1,2-dihexadecanoylglycerol + H2O <-> CMP + H+ + 1,2-dihexadecanoyl-sn-glycerol 3-phosphate  (cytosol)

61. Phospholipase A1 (phosphatidate, n-C16:0) (periplasm), EC 3.1.1.32
   H2O + 1,2-dihexadecanoyl-sn-glycerol 3-phosphate <-> H+ + Palmitate + 2-hexadecanoyl-sn-glycerol 3-phosphate  (cytosol)

62. Lysophospholipase L2 (2-acylglycerophosphotidate, n-C16:0), EC 3.1.1.5
   2-hexadecanoyl-sn-glycerol 3-phosphate + H2O <-> 2 H+ + Glycerol-3-phosphate + Palmitate  (cytosol)

63. Phosphatidylglycerol synthase (n-C14:0), EC 2.7.8.5
   CDP-1,2-ditetradecanoylglycerol + Glycerol-3-phosphate <-> Phosphatidylglycerophosphate ditetradecanoyl + CMP  (cytosol)

64. Phosphatidylglycerol synthase (n-C16:0), EC 2.7.8.5
   CDP-1,2-dihexadecanoylglycerol + Glycerol-3-phosphate <-> Phosphatidylglycerophosphate dihexadecanoyl + CMP  (cytosol)

65. Lysophospholipase L2 (2-acylglycerophosphotidate, n-C14:0), EC 3.1.1.5
   H2O + 2-tetradecanoyl-sn-glycerol 3-phosphate <-> 2 H+ + Glycerol-3-phosphate + Myristic acid  (cytosol)

66. Phospholipase A1 (phosphatidate, n-C14:0) (periplasm), EC 3.1.1.32
   1,2-ditetradecanoyl-sn-glycerol 3-phosphate + H2O <-> Myristic acid + 2-tetradecanoyl-sn-glycerol 3-phosphate + H+  (cytosol)

67. CDP-Diacylglycerol pyrophostatase (n-C14:0), EC 3.6.1.26
   CDP-1,2-ditetradecanoylglycerol + H2O <-> CMP + H+ + 1,2-ditetradecanoyl-sn-glycerol 3-phosphate  (cytosol)

68. diacylglycerol kinase (n-C14:0), EC 2.7.1.107
   ATP + 1,2-Diacyl-sn-glycerol ditetradecanoyl <-> ADP + 1,2-ditetradecanoyl-sn-glycerol 3-phosphate  (cytosol)

69. Peptidoglycan synthesis
   Undecaprenyl-diphospho-N-acetylmuramoyl-(N-acetylglucosamine)-L-alanyl-gamma-D-glutamyl-L-lysyl-D-alanyl-D-alanine + Undecaprenyl-diphospho-N-acetylmuramoyl--N-acetylglucosamine-L-ala-D-glu-meso-2-6-diaminopimeloyl-D-ala-D-ala + 4 ATP + H2O -> generic peptidoglycan (mass) + Bactoprenyl diphosphate + 0.5 D-Alanine + 4 ADP + 4 Phosphate  (cytosol)

70. Gram positive cell wall biosynthesis
   0.05 Teichoic acid + 1.5 generic peptidoglycan (mass) -> Cell Wall polymer  (cytosol)

71. DNA replication
   dATP + 0.5 dCTP + TTP + 0.5 dGTP + 4 ATP + H2O -> DNA replication + 4 ADP + 4 Phosphate + PPi  (cytosol)

72. 4-amino-2-methyl-5-phosphomethylpyrimidine synthetase
   H2O + AIR -> 2 Formate + 4 H+ + 4-Amino-5-phosphomethyl-2-methylpyrimidine  (cytosol)

73. stearoyl-CoA desaturase (n-C18:0CoA -> n-C18:1CoA)
   NADPH + O2 + 2 H+ + strcoa <-> Octadecenoyl-CoA + 2 H2O + NADP  (cytosol)

74. Fatty acid oxidation (double bond on odd num. carbon), peroxisomal
   8 H2O + 8 NAD + 7 O2 + 8 CoA + Octadecenoyl-CoA <-> 8 NADH + 9 Acetyl-CoA + 7 H2O2 + 9 H+  (cytosol)

75. Acetyl-Coa Carboxylase (Biotin-Dependent), EC 6.4.1.2
   Carboxybiotin-carboxyl-carrier protein + Acetyl-CoA <-> Malonyl-CoA + Holo-[carboxylase]  (cytosol)
   Genes: cdf:CD630_19370 or cdf:CD630_19360

76. fatty acid synthase (n-C8:0), lumped reaction
   6 NADPH + Acetyl-CoA + 8 H+ + 3 Malonyl-CoA -> octanoate + 2 H2O + 6 NADP + 4 CoA + 3 CO2  (cytosol)

77. fatty acid synthase (n-C10:0)
   2 NADPH + 3 H+ + Malonyl-CoA + octanoate -> H2O + 2 NADP + CoA + CO2 + Decanoate  (cytosol)

78. Aldehyde Dehydrogenase [Nad(P)+], EC 1.2.1.5
   (S)-(-)-Citronellal + H2O + NAD <-> Decanoate + NADH  (cytosol)

79. B-Ketoacyl Synthetase (Palmitate, N-C16:0)
   14 NADPH + Acetyl-CoA + 20 H+ + 7 Malonyl-CoA -> 6 H2O + 14 NADP + 8 CoA + 7 CO2 + Palmitate  (cytosol)

80. b-ketoacyl synthetase (n-C14:0)
   12 NADPH + Acetyl-CoA + 17 H+ + 6 Malonyl-CoA -> 5 H2O + 12 NADP + 7 CoA + 6 CO2 + Myristic acid  (cytosol)

81. b-ketoacyl synthetase (n-C18:1)
   15 NADPH + Acetyl-CoA + 22 H+ + 8 Malonyl-CoA <-> 7 H2O + 15 NADP + 9 CoA + 8 CO2 + octadecenoate  (cytosol)

82. Fatty acid oxidation (octadecenoate)
   octadecenoate + 8 H2O + ATP + 8 NAD + 9 CoA + 7 FAD <-> 8 NADH + PPi + AMP + 9 Acetyl-CoA + 9 H+ + 7 FADH2  (cytosol)

83. 1,2-Dihydroxy-1,2-dihydrophenylacetyl-CoA Hydratase/Isomerase/Ketothiolase complex
   1,2-Dihydroxy-1,2-dihydrophenylacetyl-CoA + 2 H2O + CoA <-> Acetyl-CoA + H+ + (3S)-3-Hydroxyadipyl-CoA + H2  (cytosol)

84. Cofactor Pool
   0.005 Mn2+ + 0.005 Na+ + 0.005 Ca2+ + 0.005 K+ + 0.005 BIOT + 0.005 PAN + 0.005 Pyridoxol + 0.005 Folate + 0.005 Nicotinamide + 0.005 ABEE + 0.005 Riboflavin + 0.005 Thiamin + 0.005 Co2+ + 0.005 Mg + 0.005 Fe2+ + 0.005 Cl- + 0.005 Acetyl-CoA + 0.0005 CoA + 0.0005 FAD + 0.005 NAD + 0.005 NADH + 0.005 NADP + 0.005 NADPH + 0.005 ATP + 0.005 ADP + 0.5 Phosphate + 0.005 PPi + 0.005 GTP + 0.005 GDP -> Cofactor Pool  (cytosol)

85. RXN-11289
   Isopentenyldiphosphate + DMAPP + H2 <-> neryl diphosphate + PPi + 4 H+  (cytosol)

86. RXN-11280
   neryl diphosphate + 3 H+ <-> neryl cation + PPi  (cytosol)

87. RXN-11281
   neryl cation <-> alpha-terpinyl cation + H2  (cytosol)

88. Phenylacetyl-CoA oxygenase/reductase
   O2 + Phenylacetyl-CoA + H2 <-> 1,2-Dihydroxy-1,2-dihydrophenylacetyl-CoA  (cytosol)

89. RXN-11287
   alpha-terpinyl cation <-> (-)-beta-Phellandrene + H+  (cytosol)

90. biotin carboxylase, EC 6.3.4.14
   ATP + H2CO3 + Holo-[carboxylase] <-> ADP + Phosphate + H+ + Carboxybiotin-carboxyl-carrier protein  (cytosol)
   Genes: cdf:CD630_19380

91. 4-Aminobenzoate Hydroxylase, EC 1.14.13.27
   NADH-P-OR-NOP + O2 + 2 H+ + ABEE <-> NAD(P)+ + H2O + CO2 + p-Aminophenol  (cytosol)

92. 4-Hydroxybenzoate,Nad(P)H:Oxygen Oxidoreductase (1-Hydroxylating, Decarboxylating), EC 1.14.13.64
   O2 + 2 H+ + 4-Hydroxybenzoate + NADH-P-OR-NOP <-> H2O + CO2 + Quinol + NAD(P)+  (cytosol)

93. Sodium Pump, EC 3.6.3.9, 7.2.2.l
   H2O [extracellular] + ATP [cytosol] + 2 K+ [extracellular] + 3 Na+ [extracellular] <-> ADP [cytosol] + Phosphate [cytosol] + H+ [cytosol] + 2 K+ [cytosol] + 3 Na+ [cytosol]

94. stearoyl-1-acylglycerol-3-phosphate O-acyltransferase, EC 2.3.1.51
   H+ + strcoa + 1-octadecanoyl-sn-glycerol 3-phosphate <-> CoA + 1,2-dioctadecanoyl-sn-glycerol 3-phosphate  (cytosol)

95. cardiolipin hydrolase (periplasm, n-C18:0)
   cardiolipin tetraoctadecanoyl + H2O <-> 1,2-dioctadecanoyl-sn-glycerol 3-phosphate + Phosphatidylglycerol dioctadecanoyl  (cytosol)

96. cardiolipin synthase (periplasmic, n-C18:0)
   2 Phosphatidylglycerol dioctadecanoyl <-> Glycerol + cardiolipin tetraoctadecanoyl  (cytosol)

97. Teichoic acid biosynthesis
   N-Acetyl-beta-D-mannosaminyl-1,4-N-acetyl-D- glucosaminyldiphosphoundecaprenol + CDPglycerol -> CMP + Teichoic acid  (cytosol)

98. palmitoyl-UDP-glucosyltransferase (monoglucosyl)
   UDP-glucose + 1,2-Diacyl-sn-glycerol dihexadecanoyl <-> UDP + Monoglucosyl-1,2 dipalmitoylglycerol  (cytosol)

99. palmitoyl-UDP-glucosyltransferase (diglucosyl)
   Monoglucosyl-1,2 dipalmitoylglycerol + UDP-glucose <-> Diglucosyl-1,2 dipalmitoylglycerol + UDP  (cytosol)

100. Deoxycytidine kinase, EC 2.7.1.74
   ATP + Deoxycytidine -> H+ + dCMP + dGDP  (cytosol)

101. Protoporphyrinogen oxidase, EC 1.3.3.4
   3 O2 + 6 H+ + ProtoporphyrinogenIX <-> 6 H2O + Protoporphyrin  (cytosol)

102. protoporphyrinogen oxidase (anaerobic), EC 1.3.3.4
   3 Fumarate + ProtoporphyrinogenIX <-> 3 Succinate + Protoporphyrin  (cytosol)

103. alcohol dehydrogenase [NAD(P)+], EC 1.1.1.71
   NAD + H+ + Fenchyl alcohol <-> NADH + (S)-(-)-Citronellal  (cytosol)

104. Cytochrome C Oxidase, EC 1.7.2.1, 1.9.3.1
   4 Cytochrome c2+ + O2 + 4 H+ <-> 4 Cytochrome c3+ + 2 H2O  (cytosol)
   Genes: hhy:Halhy_4875

105. Nitrite:(acceptor) oxidoreductase, EC 1.7.99.4
   H2O + Nitrite + 2 Cytochrome c3+ <-> Nitrate + 3 H+ + 2 Cytochrome c2+  (cytosol)
   Genes: bkw:BkAM31D_01130